Methionine Metabolism in Oxalobacter formigenes HC 1
Subsystem of EMBL GEMs Oxalobacter formigenes HC 1, a genome-scale metabolic model of Oxalobacter formigenes HC 1. It holds 13 reactions and 12 genes.
The model file names no subsystems; reactions are grouped by the subsystem or pathway that their identifiers have in BiGG, VMH, KEGG or MetaCyc, so a group may be only a fragment of its pathway.

- L-Cystathionine + H2O => 2-Oxobutanoate + L-Cysteine + Ammonium in the cytosol. Cystathionine g lyase (EC 4.4.1.1), encoded by WP_081442184.1.
- L-Cystathionine + H2O => L-Homocysteine + Ammonium + Pyruvate in the cytosol. Cystathionine b-lyase (EC 4.4.1.8), encoded by BRW83_RS03365 or WP_081442184.1.
- S-Adenosyl-L-homocysteine + H2O <=> Adenosine + L-Homocysteine in the cytosol. Adenosylhomocysteinase (EC 3.3.1.1), encoded by ahcY.
- 5-Methyltetrahydrofolate + L-Homocysteine => H+ + L-Methionine + 5,6,7,8-Tetrahydrofolate in the cytosol. Methionine synthase (EC 2.1.1.13), encoded by metE or metH.
- ATP + H2O + L-Methionine => S-Adenosyl-L-methionine + Phosphate + Diphosphate in the cytosol. Methionine adenosyltransferase (EC 2.5.1.6), encoded by metK.
- S-Adenosyl-L-methionine + Cytosine <=> S-Adenosyl-L-homocysteine + H+ + 5-Methylcytosine in the cytosol. Cytosine 5 methyltransferase (EC 2.1.1.37), no gene assigned.
- Hydrogen peroxide + L-Methionine => H2O + L-Methionine Sulfoxide in the cytosol. Methionine oxidation (spontaneous), spontaneous (no gene).
- L-Methionine Sulfoxide + Reduced thioredoxin => H2O + L-Methionine + Oxidized thioredoxin in the cytosol. L-methionine-S-oxide reductase (EC 1.8.4.14), encoded by msrA.
- Hydrogen peroxide + L-Methionine => H2O + L-methionine-R-sulfoxide in the cytosol. Methionine oxidation 2 (spontaneous), spontaneous (no gene).
- L-methionine-R-sulfoxide + Reduced thioredoxin => H2O + L-Methionine + Oxidized thioredoxin in the cytosol. L-methionine-R-sulfoxide reductase (EC 1.8.4.14), encoded by msrB or msrA or (trxA and msrB).
- 5-Methyltetrahydrofolate + L-Homocysteine => L-Methionine + 5,6,7,8-Tetrahydrofolate in the cytosol. METS (EC 2.1.1.13), encoded by metE or metH.
- Acetyl-CoA + L-Homoserine <=> CoA + O Acetyl L homoserine in the cytosol. Homoserine O trans acetylase (EC 2.3.1.31), encoded by metW and metX.
- Hydrogen sulfide + O Acetyl L homoserine => Acetate + H+ + L-Homocysteine in the cytosol. O acetylhomoserine  thiol  lyase (EC 2.5.1.49), encoded by BRW83_RS11290.